SRR9274688.asm1 (Gibbons-Lab/2021_microbiome_course_data): Polyprenyl Metabolism
Organism: an organism or community that the file does not name
8 reactions and 4 genes.
The model file names no subsystems; reactions are grouped by the subsystem or pathway that their identifiers have in BiGG, VMH, KEGG or MetaCyc, so a group may be only a fragment of its pathway.

1. HMEDS
   2-C-methyl-D-erythritol 2,4-cyclodiphosphate + 2 Reduced ferredoxin -> 2 Oxidized ferredoxin + H2O + Hmbpp c  (cytosol)
   Genes: k141_248_19

2. HMEDR
   2 H+ + Hmbpp c + NADH -> H2O + Isopentenyl diphosphate + NAD+  (cytosol)
   Genes: k141_178_29

3. DCPDPS
   Farnesyl diphosphate + 7 Isopentenyl diphosphate -> (E,E,E,E,E,E,E,Z,Z) Decaprenyl diphosphate + 7 Diphosphate  (cytosol)

4. UDPDPS2
   (E,E,E,E,E,E,E,Z,Z) Decaprenyl diphosphate + Isopentenyl diphosphate + H+ -> Diphosphate + Undecaprenyl diphosphate  (cytosol)
   Genes: k141_253_18

5. Decaprenyl synthase (DPPS), EC 2.5.1.91
   Farnesyl diphosphate + 7 Isopentenyl diphosphate -> All trans Decaprenyl diphosphate + 7 Diphosphate  (cytosol)
   Genes: k141_22_18 or k141_253_18

6. Undecaprenyl-diphosphate synthase (UDPDPS)
   All trans Decaprenyl diphosphate + Isopentenyl diphosphate + H+ -> Diphosphate + Undecaprenyl diphosphate  (cytosol)
   Genes: k141_253_18

7. IPDPUDCT
   Geranylgeranyl diphosphate + 7 Isopentenyl diphosphate + H+ -> 7 Diphosphate + Undecaprenyl diphosphate  (cytosol)
   Genes: k141_253_18

8. 2C-methyl-D-erythritol 2,4 cyclodiphosphate dehydratase (MECDPDH)
   2-C-methyl-D-erythritol 2,4-cyclodiphosphate + H+ -> 1-hydroxy-2-methyl-2-(E)-butenyl 4-diphosphate + H2O  (cytosol)
   Genes: k141_248_19

Genes: k141_22_18, k141_253_18, k141_178_29, k141_248_19